Path2Models BMID000000141302: Folate biosynthesis
Organism: Corynebacterium variabile (strain DSM 44702 / JCM 12073 / NCIMB 30131)
25 reactions and 20 genes.
The model assigns no subsystems; reactions are grouped by the KEGG pathway of their KEGG reaction, so a group may be only a fragment of its pathway. Arrows are two-way because the pipeline did not curate directions.

reaction | equation | compartment | EC | gene rule | PMID
dihydrofolate:NAD+ oxidoreductase | H(+) + NADH(2-) + folate <=> dihydrofolate(2-) + NAD(+) | intracellular | 1.5.1.3 | CVAR_3047 | -
5,6,7,8-tetrahydrofolate:NAD+ oxidoreductase | H(+) + NADH(2-) + dihydrofolate(2-) <=> (6S)-5,6,7,8-tetrahydrofolate + NAD(+) | intracellular | 1.5.1.3 | CVAR_3047 | -
5,6,7,8-tetrahydrofolate:NAD+ oxidoreductase | 2 H(+) + 2 NADH(2-) + folate <=> (6S)-5,6,7,8-tetrahydrofolate + 2 NAD(+) | intracellular | 1.5.1.3 | CVAR_3047 | -
5,6,7,8-tetrahydrofolate:NADP+ oxidoreductase | H(+) + dihydrofolate(2-) + NADPH <=> NADP(+) + (6S)-5,6,7,8-tetrahydrofolate | intracellular | 1.5.1.3 | CVAR_3047 or MetaCyc_GHOU_680_MONOMER | -
dihydrofolate:NADP+ oxidoreductase | H(+) + NADPH + folate <=> dihydrofolate(2-) + NADP(+) | intracellular | 1.5.1.3 | CVAR_3047 | -
7,8-dihydropteroate:L-glutamate ligase (ADP-forming) | H(+) + dihydrofolate(2-) + ADP + phosphate <=> ATP + L-glutamate + 7,8-dihydropteroate | intracellular | 6.3.2.12, 6.3.2.17 | CVAR_0913 or MetaCyc_GHOU_954_MONOMER | -
2-amino-4-hydroxy-6-hydroxymethyl-7,8-dihydropteridine-diphosphate:4-aminobenzoate 2-amino-4-hydroxydihydropteridine-6-methenyltransferase | 2-Amino-4-hydroxy-6-hydroxymethyl-7,8-dihydropteridine diphosphate + 4-aminobenzoate <=> diphosphate(3-) + 7,8-dihydropteroate | intracellular | 2.5.1.15 | CVAR_0486 or MetaCyc_GHOU_502_MONOMER | -
2-amino-4-hydroxy-6-hydroxymethyl-7,8-dihydropteridine:4-aminobenzoate 2-amino-4-hydroxydihydropteridine-6-methenyltransferase | H2O + 7,8-dihydropteroate <=> 4-aminobenzoate + 2-amino-6-(hydroxymethyl)-7,8-dihydropteridin-4-ol | intracellular | 2.5.1.15 | CVAR_0486 | -
ATP:2-amino-4-hydroxy-6-hydroxymethyl-7,8-dihydropteridine 6'-pyrophosphotransferase | H(+) + 2-Amino-4-hydroxy-6-hydroxymethyl-7,8-dihydropteridine diphosphate + AMP <=> ATP + 2-amino-6-(hydroxymethyl)-7,8-dihydropteridin-4-ol | intracellular | 2.7.6.3 | CVAR_0488 or MetaCyc_GHOU_504_MONOMER | -
2-amino-4-hydroxy-6-(D-erythro-1,2,3-trihydroxypropyl)-7,8-dihydropteridine glycolaldehyde-lyase | 7,8-dihydroneopterin <=> glycolaldehyde + 2-amino-6-(hydroxymethyl)-7,8-dihydropteridin-4-ol | intracellular | 4.1.2.25 | CVAR_0487 or MetaCyc_GHOU_503_MONOMER | -
4-amino-4-deoxychorismate pyruvate-lyase | H(+) + pyruvate + 4-aminobenzoate <=> 4-amino-4-deoxychorismate(1-) | intracellular | 4.1.3.38 | CVAR_0574 | -
chorismate:L-glutamine aminotransferase | chorismate(2-) + L-glutamine zwitterion <=> 4-amino-4-deoxychorismate(1-) + L-glutamate | intracellular | 2.6.1.85 | CVAR_0590 or MetaCyc_GHOU_1257_MONOMER or MetaCyc_GHOU_64_MONOMER | -
Tetrahydrofolyl-[Glu](n):L-glutamate gamma-ligase (ADP-forming) | Tetrahydrofolyl-[Glu](n) + ATP + L-glutamate <=> Tetrahydrofolyl-[Glu](n) + ADP + phosphate | intracellular | 6.3.2.17 | CVAR_0913 | -
Tetrahydrofolate:L-glutamate gamma-ligase (ADP-forming) | ATP + (6S)-5,6,7,8-tetrahydrofolate + L-glutamate <=> a tetrahydrofolate-glutamate + ADP + phosphate | intracellular | 6.3.2.17 | CVAR_0913 | -
GTP 8,9-lyase (cyclic pyranopterin monophosphate-forming) | H2O + GTP <=> diphosphate(3-) + cyclic pyranopterin monophosphate hydrate | intracellular | 4.1.99.18 | CVAR_2350 or CVAR_2358 | -
R09395 | cyclic pyranopterin monophosphate hydrate + 2 a sulfur acceptor <=> Molybdopterin | intracellular | - | CVAR_2348 | -
R04638 | H2O + 7,8-dihydroneopterin 3'-triphosphate(4-) <=> H(+) + diphosphate(3-) + 7,8-dihydroneopterin 3'-phosphate(2-) | intracellular | 3.6.1.-, 3.6.1.n4 | - | -
R04621 | phosphate + 7,8-dihydroneopterin <=> 7,8-dihydroneopterin 3'-phosphate(2-) + H2O | intracellular | 3.6.1.- | - | -
5,6,7,8-tetrahydrofolate:NADP+ oxidoreductase | 2 H(+) + 2 NADPH + folate <=> 2 NADP(+) + (6S)-5,6,7,8-tetrahydrofolate | intracellular | 1.5.1.3 | CVAR_3047 | -
7-aminomethyl-7-carbaguanine:NADP+ oxidoreductase | 3 H(+) + 7-cyano-7-deazaguanine + 2 NADPH <=> 7-ammoniomethyl-7-deazaguanine + 2 NADP(+) | intracellular | 1.7.1.13 | - | -
2-Amino-4-hydroxy-6-(erythro-1,2,3-trihydroxypropyl) dihydropteridine triphosphate hydrolase | H(+) + H2O + 7,8-dihydroneopterin 3'-triphosphate(4-) <=> 2,5-Diamino-6-(5'-triphosphoryl-3',4'-trihydroxy-2'-oxopentyl)- amino-4-oxopyrimidine | intracellular | 3.5.4.16 | CVAR_0485 | -
2,5-Diaminopyrimidine nucleoside triphosphate mutase | H(+) + triaminopyrimidine triphosphate <=> 2,5-Diamino-6-(5'-triphosphoryl-3',4'-trihydroxy-2'-oxopentyl)- amino-4-oxopyrimidine | intracellular | 3.5.4.16 | CVAR_0485 | -
GTP 8,9-hydrolase | H(+) + H2O + GTP <=> Formamidopyrimidine nucleoside triphosphate | intracellular | 3.5.4.16 | CVAR_0485 | -
formamidopyrimidine nucleoside triphosphate amidohydrolase | H2O + Formamidopyrimidine nucleoside triphosphate <=> 2 H(+) + formate + triaminopyrimidine triphosphate | intracellular | 3.5.4.16 | CVAR_0485 | -
2-Amino-4-hydroxy-6-(erythro-1,2,3-trihydroxypropyl) dihydropteridine triphosphate phosphohydrolase (alkaline optimum) | 3 H2O + 7,8-dihydroneopterin 3'-triphosphate(4-) <=> 2 H(+) + 3 phosphate + 7,8-dihydroneopterin | intracellular | 3.1.3.1 | CVAR_0147 or CVAR_2451 | -

Genes: CVAR_3047, MetaCyc_GHOU_680_MONOMER, CVAR_0590, MetaCyc_GHOU_1257_MONOMER, MetaCyc_GHOU_64_MONOMER, CVAR_0574, CVAR_0913, MetaCyc_GHOU_954_MONOMER, CVAR_0486, MetaCyc_GHOU_502_MONOMER, CVAR_0488, MetaCyc_GHOU_504_MONOMER, CVAR_0487, MetaCyc_GHOU_503_MONOMER, CVAR_0485, CVAR_0147, CVAR_2451, CVAR_2350, CVAR_2358, CVAR_2348